One subsystem of 85963.7 (emmamglass/PATHGENN), a genome-scale metabolic model of Helicobacter pylori J99: 11 reactions and 12 genes.
The model file names no subsystems; reactions are grouped by the subsystem or pathway that their identifiers have in BiGG, VMH, KEGG or MetaCyc, so a group may be only a fragment of its pathway.
The model names genes by KEGG entries, such as wsu:WS0670. These are probably homologs, not this organism's own genes.

reaction | equation | compartment | EC | gene rule | PMID
Atp:Nicotinamide-Nucleotide Adenylyltransferase, Nucleus | Nicotinamide ribonucleotide + ATP <=> NAD + PPi | cytosol | 2.7.7.1, 2.7.7.18 | wsu:WS0670 or hpj:jhp_1256 | -
Rxnbwi-19.X | ATP + NAD <=> NADP + ADP + H+ | cytosol | 2.7.1.23 | hpj:jhp_1433 | -
Nicotinamide ribonucleotide phosphohydrolase | H2O + Nicotinamide ribonucleotide <=> Phosphate + N-Ribosylnicotinamide | cytosol | 3.1.3.5 | hpj:jhp_0865 or tnr:Thena_1171 | -
N-Ribosylnicotinamide:orthophosphate ribosyltransferase | N-Ribosylnicotinamide + Phosphate <=> Nicotinamide + H+ + Ribose 1-phosphate | cytosol | 2.4.2.1 | mfq:MYF_00405 or hpj:jhp_1104 | -
Nicotinate D-ribonucleoside:orthophosphate ribosyltransferase | Nicotinate D-ribonucleoside + Phosphate <=> H+ + Niacin + Ribose 1-phosphate | cytosol | 2.4.2.1 | mfq:MYF_00405 or hpj:jhp_1104 | -
Nicotinamide-D-ribonucleotide amidohydrolase | H2O + Nicotinamide ribonucleotide <=> NH3 + Nicotinate ribonucleotide | cytosol | 3.5.1.42 | hpj:jhp_0886 | -
Atp:Nicotinamide-Nucleotide Adenylyltransferase, Nucleus | Nicotinate ribonucleotide + ATP => PPi + Deamido-NAD | cytosol | 2.7.7.1, 2.7.7.18 | wsu:WS0670 or hpj:jhp_1256 | -
Nad(+) Synthetase | NH3 + Deamido-NAD + ATP => NAD + AMP + PPi + 2 H+ | cytosol | 6.3.1.5, 6.3.5.1 | hpj:jhp_0312 | -
Nad(+) Synthase (Glutamine-Hydrolysing) | H2O + ATP + L-Glutamine + Deamido-NAD => NAD + PPi + AMP + L-Glutamate + 2 H+ | cytosol | 6.3.5.1 | lhk:LHK_01269 | -
Nicotinate D-ribonucleotide phosphohydrolase | H2O + Nicotinate ribonucleotide => Phosphate + Nicotinate D-ribonucleoside | cytosol | 3.1.3.5 | hpj:jhp_0865 or tnr:Thena_1171 | -
Quinolinate Synthase | Iminoaspartate + Glycerone-phosphate => 2 H2O + Phosphate + H+ + Quinolinate | cytosol | 2.5.1.72 | saga:M5M_19155 or hpj:jhp_1274 | -

Genes: hpj:jhp_0312, wsu:WS0670, hpj:jhp_1256, lhk:LHK_01269, mfq:MYF_00405, hpj:jhp_1104, hpj:jhp_1433, hpj:jhp_0865, tnr:Thena_1171, hpj:jhp_0886, saga:M5M_19155, hpj:jhp_1274

Subsystem: Nicotinate and nicotinamide metabolism